Gut microbiome atlas model msp_0831: Ascorbate and aldarate metabolism
Organism: Faecalicoccus pleomorphus (metagenomic species pangenome msp_0831)
6 reactions.
The model file names no subsystems; reactions are grouped by the subsystem or pathway that their identifiers have in BiGG, VMH, KEGG or MetaCyc, so a group may be only a fragment of its pathway.

1. 5-Dehydro-4-deoxy-D-glucarate tartronate-semialdehyde-lyase (rxn01990), EC 4.1.2.20
   5-Dehydro-4-deoxy-D-glucarate <-> Pyruvate + Tartronate semialdehyde  (cytosol)

2. rxn02346, EC 4.1.2.20
   Pyruvate + Tartronate semialdehyde <-> 2-Dehydro-3-deoxy-D-glucarate  (cytosol)

3. D-Glucuronolactone:NAD+ oxidoreductase (rxn02122), EC 1.2.1.3
   2 H2O + NAD + Glucurone -> NADH + 3 H+ + D-Glucarate  (cytosol)

4. rxn07486, EC 2.7.1.69
   L-Ascorbate + H+ + Protein N-pros-phosphohistidine -> Protein histidine + L-Ascorbate 6-phosphate  (cytosol)

5. L-ascorbate 6-phosphate lactonase (rxn07492), EC 3.1.1.-
   H2O + L-Ascorbate 6-phosphate -> 3-keto-L-gulonate-6-phosphate  (cytosol)

6. rxn07489, EC 3.1.3.-
   H2O + L-Galactose 1-phosphate -> Phosphate + H+ + L-Galactose  (cytosol)